NL_bin_23_pep (JianfengLiu1/Biohydrogen_GEMs_iMeta): Valine, leucine and isoleucine degradation
Organism: an organism or community that the file does not name
4 reactions and 2 genes.
The model file names no subsystems; reactions are grouped by the subsystem or pathway that their identifiers have in BiGG, VMH, KEGG or MetaCyc, so a group may be only a fragment of its pathway.

1. Methylcrotonoyl-CoA carboxylase (MCCC), EC 6.4.1.4
   3-Methylbut-2-enoyl-CoA + ATP + Bicarbonate → 3-Methylglutaconyl-CoA + ADP + H+ + Phosphate  (cytosol)

2. Methylglutaconyl-CoA hydratase (MGCH), EC 4.2.1.18
   3-Methylglutaconyl-CoA + H2O ⇌ Hydroxymethylglutaryl CoA  (cytosol)
   Genes: NL_bin_23_GM000220

3. 2-oxoisovalerate dehydrogenase (acylating; 4-methyl-2-oxopentaoate) (OIVD1r), EC 1.2.1.25
   4-Methyl-2-oxopentanoate + CoA + NAD+ ⇌ CO2 + Isovaleryl-CoA + NADH  (cytosol)
   Genes: NL_bin_23_GM000141

4. 2-oxoisovalerate dehydrogenase (acylating; 3-methyl-2-oxobutanoate) (OIVD2), EC 1.2.1.25
   3-Methyl-2-oxobutanoate + CoA + NAD+ → CO2 + Isobutyryl-CoA + NADH  (cytosol)
   Genes: NL_bin_23_GM000141